De Novo Triacylglycerol Biosynthesis TG(14:0/15:0/20:3(5Z,8Z,11Z)) (SMP0072722, PW073738)

Organism: Bos taurus
Category: Metabolic
Propagated by homology from PW017108

Summary
A triglyceride (TG, triacylglycerol, TAG, or triacylglyceride) is an ester derived from glycerol and three fatty acids. Triglycerides are the main constituents of body fat in humans and other animals, as well as vegetable fat. They are also present in the blood to enable the bidirectional transference of adipose fat and blood glucose from the liver, and are a major component of human skin oils (Wikipedia). De novo biosynthesis of triglycerides is also known as the phosphatidic acid pathway, and it is mainly associated with the liver and adipose tissue. All membrane-localized enzymes are coloured dark green in the image. First, dihydroxyacetone phosphate (or glycerone phosphate) from glycolysis is used by the cytosolic enzyme glycerol-3-phosphate dehydrogenase [NAD(+)] to synthesize sn-glycerol 3-phosphate. Second, the mitochondrial outer membrane enzyme glycerol-3-phosphate acyltransferase esterifies an acyl-group to the sn-1 position of sn-glycerol 3-phosphate to form 1-acyl-sn-glycerol 3-phosphate (lysophosphatidic acid or LPA). The next three steps are localized to the endoplasmic reticulum membrane. The enzyme 1-acyl-sn-glycerol-3-phosphate acyltransferase converts LPA into phosphatidic acid (1,2-diacyl-sn-glycerol 3-phosphate) by esterifying an acyl-group to the sn-2 position of the glycerol backbone. Next, magnesium-dependent phosphatidate phosphatase catalyzes the conversion of phosphatidic acid into diacylglycerol. Last, the enzyme diacylglycerol O-acyltransferase synthesizes triacylglycerol from diacylglycerol and a fatty acyl-CoA.

Reactions
1. NADH + Dihydroxyacetone phosphate + Hydrogen Ion => NAD + Glycerol 3-phosphate; enzyme: Glycerol-3-phosphate dehydrogenase [NAD(+)], cytoplasmic (GPD1)
2. Tetradecanoyl-CoA + Glycerol 3-phosphate => Coenzyme A + LPA(14:0/0:0); enzyme: Dihydroxyacetone phosphate acyltransferase (GNPAT)
3. Transport: LPA(14:0/0:0) [Mitochondrial Outer Membrane] => LPA(14:0/0:0) [Endoplasmic Reticulum Membrane]
4. Pentadecanoyl-CoA + LPA(14:0/0:0) => Coenzyme A + PA(14:0/15:0); enzyme: 1-acyl-sn-glycerol-3-phosphate acyltransferase alpha (AGPAT1)
5. Water + PA(14:0/15:0) => DG(14:0/15:0/0:0) + Phosphate; enzyme: Lipin 1 (LPIN1)
6. DG(14:0/15:0/0:0) + Meadoyl-CoA => Coenzyme A + TG(14:0/15:0/20:3(5Z,8Z,11Z)); enzyme: Diacylglycerol O-acyltransferase 1 (DGAT1)

Linked pathways
Glycolysis via Dihydroxyacetone phosphate

Proteins
Glycerol-3-phosphate dehydrogenase [NAD(+)], cytoplasmic (GPD1, Q5EA88); Dihydroxyacetone phosphate acyltransferase (GNPAT, A4IF87); Lipin 1 (LPIN1, E1BPE8); Diacylglycerol O-acyltransferase 1 (DGAT1, Q8MK44); 1-acyl-sn-glycerol-3-phosphate acyltransferase alpha (AGPAT1, Q95JH2)

Metabolites
Coenzyme A; DG(14:0/15:0/0:0); Dihydroxyacetone phosphate; Glycerol 3-phosphate; Hydrogen Ion; LPA(14:0/0:0); Meadoyl-CoA; NAD; NADH; PA(14:0/15:0); Pentadecanoyl-CoA; Phosphate; TG(14:0/15:0/20:3(5Z,8Z,11Z)); Tetradecanoyl-CoA; Water

References
PMID 8944226